Cardiolipin Biosynthesis CL(16:1(9Z)/18:0/22:5(7Z,10Z,13Z,16Z,19Z)/22:6(4Z,7Z,10Z,13Z,16Z,19Z)) (SMP0284320)

Organism: Mus musculus
Category: Metabolite Pathway / Metabolic

Description
Cardiolipin (CL) is an important component of the inner mitochondrial membrane where it constitutes about 20% of the total lipid composition. It is essential for the optimal function of numerous enzymes that are involved in mitochondrial energy metabolism (Wikipedia). Cardiolipin biosynthesis occurs mainly in the mitochondria, but there also exists an alternative synthesis route for CDP-diacylglycerol that takes place in the endoplasmic reticulum. This second route may supplement this pathway. All membrane-localized enzymes are coloured dark green in the image. First, dihydroxyacetone phosphate (or glycerone phosphate) from glycolysis is used by the cytosolic enzyme glycerol-3-phosphate dehydrogenase [NAD(+)] to synthesize sn-glycerol 3-phosphate. Second, the mitochondrial outer membrane enzyme glycerol-3-phosphate acyltransferase esterifies an acyl-group to the sn-1 position of sn-glycerol 3-phosphate to form 1-acyl-sn-glycerol 3-phosphate (lysophosphatidic acid or LPA). Third, the enzyme 1-acyl-sn-glycerol-3-phosphate acyltransferase converts LPA into phosphatidic acid (PA or 1,2-diacyl-sn-glycerol 3-phosphate) by esterifying an acyl-group to the sn-2 position of the glycerol backbone. PA is then transferred to the inner mitochondrial membrane to continue cardiolipin synthesis. Fourth, magnesium-dependent phosphatidate cytidylyltransferase catalyzes the conversion of PA into CDP-diacylglycerol. Fifth, CDP-diacylglycerol--glycerol-3-phosphate 3-phosphatidyltransferase synthesizes phosphatidylglycerophosphate (PGP). Sixth, phosphatidylglycerophosphatase and protein-tyrosine phosphatase dephosphorylates PGP to form phosphatidylglycerol (PG). Last, cardiolipin synthase catalyzes the synthesis of cardiolipin by transferring a phosphatidyl group from a second CDP-diacylglycerol to PG. It requires a divalent metal cation cofactor.

References
PMID 3027100, PMID 3755721, PMID 3015943, PMID 1721057, PMID 16682971, PMID 16141072